De Novo Triacylglycerol Biosynthesis TG(16:0/18:3(9Z,12Z,15Z)/22:6(4Z,7Z,10Z,13Z,16Z,19Z)) (SMP0074048, PW075064)

Organism: Bos taurus
Category: Metabolite Pathway / Metabolic
Propagated by homology from SMP0018119

Summary:
A triglyceride (TG, triacylglycerol, TAG, or triacylglyceride) is an ester derived from glycerol and three fatty acids. Triglycerides are the main constituents of body fat in humans and other animals, as well as vegetable fat. They are also present in the blood to enable the bidirectional transference of adipose fat and blood glucose from the liver, and are a major component of human skin oils (Wikipedia). De novo biosynthesis of triglycerides is also known as the phosphatidic acid pathway, and it is mainly associated with the liver and adipose tissue. All membrane-localized enzymes are coloured dark green in the image. First, dihydroxyacetone phosphate (or glycerone phosphate) from glycolysis is used by the cytosolic enzyme glycerol-3-phosphate dehydrogenase [NAD(+)] to synthesize sn-glycerol 3-phosphate. Second, the mitochondrial outer membrane enzyme glycerol-3-phosphate acyltransferase esterifies an acyl-group to the sn-1 position of sn-glycerol 3-phosphate to form 1-acyl-sn-glycerol 3-phosphate (lysophosphatidic acid or LPA). The next three steps are localized to the endoplasmic reticulum membrane. The enzyme 1-acyl-sn-glycerol-3-phosphate acyltransferase converts LPA into phosphatidic acid (1,2-diacyl-sn-glycerol 3-phosphate) by esterifying an acyl-group to the sn-2 position of the glycerol backbone. Next, magnesium-dependent phosphatidate phosphatase catalyzes the conversion of phosphatidic acid into diacylglycerol. Last, the enzyme diacylglycerol O-acyltransferase synthesizes triacylglycerol from diacylglycerol and a fatty acyl-CoA.

Reactions:
1. NADH + Dihydroxyacetone phosphate + Hydrogen Ion => NAD + Glycerol 3-phosphate; catalyst: Glycerol-3-phosphate dehydrogenase [NAD(+)], cytoplasmic (GPD1)
2. Palmityl-CoA + Glycerol 3-phosphate => Coenzyme A + LPA(16:0/0:0); catalyst: Dihydroxyacetone phosphate acyltransferase (GNPAT)
3. Transport: LPA(16:0/0:0) [Mitochondrial Outer Membrane] => LPA(16:0/0:0) [Endoplasmic Reticulum Membrane]
4. alpha-Linolenoyl-CoA + LPA(16:0/0:0) => Coenzyme A + PA(16:0/18:3(9Z,12Z,15Z)); catalyst: 1-acyl-sn-glycerol-3-phosphate acyltransferase alpha (AGPAT1)
5. Water + PA(16:0/18:3(9Z,12Z,15Z)) => DG(16:0/18:3(9Z,12Z,15Z)/0:0) + Phosphate; catalyst: Lipin 1 (LPIN1)
6. DG(16:0/18:3(9Z,12Z,15Z)/0:0) + Docosahexaenoyl-CoA => Coenzyme A + TG(16:0/18:3(9Z,12Z,15Z)/22:6(4Z,7Z,10Z,13Z,16Z,19Z)); catalyst: Diacylglycerol O-acyltransferase 1 (DGAT1)

Linked pathways:
Glycolysis via Dihydroxyacetone phosphate

Proteins:
Glycerol-3-phosphate dehydrogenase [NAD(+)], cytoplasmic (GPD1, Q5EA88); Dihydroxyacetone phosphate acyltransferase (GNPAT, A4IF87); Lipin 1 (LPIN1, E1BPE8); Diacylglycerol O-acyltransferase 1 (DGAT1, Q8MK44); 1-acyl-sn-glycerol-3-phosphate acyltransferase alpha (AGPAT1, Q95JH2)

Metabolites:
Coenzyme A; DG(16:0/18:3(9Z,12Z,15Z)/0:0); Dihydroxyacetone phosphate; Docosahexaenoyl-CoA; Glycerol 3-phosphate; Hydrogen Ion; LPA(16:0/0:0); NAD; NADH; PA(16:0/18:3(9Z,12Z,15Z)); Palmityl-CoA; Phosphate; TG(16:0/18:3(9Z,12Z,15Z)/22:6(4Z,7Z,10Z,13Z,16Z,19Z)); Water; alpha-Linolenoyl-CoA

References:
PMID 8944226, PMID 16305752, PMID 11860120, PMID 19393038, PMID 11827942, PMID 12077321